One subsystem of blankName (kaist-sbml/BtaSBML2964), a genome-scale metabolic model of Homo sapiens: 16 reactions and 9 genes.

1. lanosterol delta24-reductase, EC 1.3.1.72
   H+ + lanosterol + NADPH -> 24,25-dihydrolanosterol + NADP+  (cytosol)
   Genes: DHCR24
   Rhea 33920, 33919; KEGG R03689

2. MAR01536, EC 1.14.13.70
   24,25-dihydrolanosterol + H+ + NADPH + O2 -> 4,4-dimethyl-14alpha-hydroxymethyl-5alpha-cholesta-8-en-3beta-ol + H2O + NADP+  (cytosol)
   Genes: CYP51A1

3. MAR01538, EC 1.14.13.70
   4,4-dimethyl-14alpha-hydroxymethyl-5alpha-cholesta-8-en-3beta-ol + H+ + NADPH + O2 -> 4,4-dimethyl-14alpha-formyl-5alpha-cholesta-8-en-3beta-ol + 2 H2O + NADP+  (cytosol)
   Genes: CYP51A1

4. MAR01539, EC 1.14.13.70
   4,4-dimethyl-14alpha-formyl-5alpha-cholesta-8-en-3beta-ol + NADPH + O2 -> 4,4-dimethyl-5alpha-cholesta-8,14-dien-3-beta-ol + formate + H2O + NADP+  (cytosol)
   Genes: CYP51A1

5. MAR01540, EC 1.3.1.70
   4,4-dimethyl-5alpha-cholesta-8,14-dien-3-beta-ol + H+ + NADPH -> 4,4-dimethyl-5alpha-cholesta-8-en-3-beta-ol + NADP+  (cytosol)
   Genes: LBR or TM7SF2
   Evidence: PMID 11111101
   KEGG R07499

6. MAR01543, EC 1.14.13.72
   4,4-dimethyl-5alpha-cholesta-8-en-3-beta-ol + H+ + NADPH + O2 -> 4alpha-hydroxymethyl-4beta-methyl-5alpha-cholesta-8-en-3beta-ol + H2O + NADP+  (cytosol)
   Genes: MSMO1 or FAXDC2

7. MAR01544, EC 1.14.13.72
   4alpha-hydroxymethyl-4beta-methyl-5alpha-cholesta-8-en-3beta-ol + H+ + NADPH + O2 -> 4alpha-formyl-4beta-methyl-5alpha-cholesta-8-en-3beta-ol + 2 H2O + NADP+  (cytosol)
   Genes: MSMO1 or FAXDC2

8. MAR01545, EC 1.14.13.72
   4alpha-formyl-4beta-methyl-5alpha-cholesta-8-en-3beta-ol + H+ + NADPH + O2 -> 4alpha-carboxy-4beta-methyl-5alpha-cholesta-8-en-3beta-ol + H2O + NADP+  (cytosol)
   Genes: MSMO1 or FAXDC2

9. MAR01546, EC 1.1.1.170
   4alpha-carboxy-4beta-methyl-5alpha-cholesta-8-en-3beta-ol + NADP+ -> 4alpha-methyl-5alpha-cholesta-8-en-3-one + CO2 + H+ + NADPH  (cytosol)
   Genes: NSDHL

10. MAR01547, EC 1.1.1.270
   4alpha-methyl-5alpha-cholesta-8-en-3-one + H+ + NADPH -> 4alpha-methyl-cholesta-8-enol + NADP+  (cytosol)
   Genes: HSD17B7

11. MAR01548, EC 1.14.13.72
   4alpha-methyl-cholesta-8-enol + H+ + NADPH + O2 -> 4alpha-hydroxymethyl-5alpha-cholesta-8-en-3beta-ol + H2O + NADP+  (cytosol)
   Genes: MSMO1 or FAXDC2

12. MAR01549, EC 1.14.13.72
   4alpha-hydroxymethyl-5alpha-cholesta-8-en-3beta-ol + H+ + NADPH + O2 -> 4alpha-formyl-5alpha-cholesta-8-en-3beta-ol + 2 H2O + NADP+  (cytosol)
   Genes: MSMO1 or FAXDC2

13. MAR01550, EC 1.14.13.72
   4alpha-formyl-5alpha-cholesta-8-en-3beta-ol + H+ + NADPH + O2 -> 4alpha-carboxy-5alpha-cholesta-8-en-3beta-ol + H2O + NADP+  (cytosol)
   Genes: MSMO1 or FAXDC2

14. MAR01551, EC 1.1.1.170
   4alpha-carboxy-5alpha-cholesta-8-en-3beta-ol + NADP+ -> 5alpha-cholesta-8-en-3-one + CO2 + H+ + NADPH  (cytosol)
   Genes: NSDHL

15. MAR01552, EC 1.1.1.270
   5alpha-cholesta-8-en-3-one + H+ + NADPH -> cholestenol + NADP+  (cytosol)
   Genes: HSD17B7

16. 5alpha-Cholest-7-en-3beta-ol delta7-delta8-isomerase, EC 5.3.3.5
   cholestenol -> lathosterol  (cytosol)
   Genes: EBP
   Evidence: PMID 11111101, 12133002, 4475632, 5810070
   KEGG R03353; MetaNetX MNXR108113, MNXR96687

Subsystem: Cholesterol biosynthesis 3 (Kandustch-Russell pathway)